AGORA2 Escherichia coli KTE106: Others
Organism: Escherichia coli KTE106
6 reactions and 9 genes.

1. Carnityl-CoA dehydratse (CRNCDH), EC 4.2.1.149
   L-Carnitinyl-CoA <-> crotonobetainyl-CoA + Water  (cytosol)
   Genes: WP_000004399.1 or WI9_RS02075
   MetaNetX MNXR20191

2. 2,3-dihydroxybenzoate adenylate synthase (DHBS), EC 2.7.7.58
   2,3-Dihydroxybenzoate + ATP + proton -> (2,3-Dihydroxybenzoyl)adenylate + Diphosphate  (cytosol)
   Genes: WI9_RS21580
   MetaNetX MNXR1543

3. Protein arginine iminohydrolase (PARGIH)
   L-Arginyl-Protein + Water + proton <-> Ammonium + Protein L-citrulline  (cytosol)
   Genes: WP_001535853.1 or WI9_RS22355

4. NADPH protein-disulfide oxidoreductase (PRODTHLOX)
   Nicotinamide adenine dinucleotide phosphate + Protein dithiol <-> proton + Nicotinamide adenine dinucleotide phosphate - reduced + Protein disulfide  (cytosol)
   Genes: WI9_RS03595
   MetaNetX MNXR7442

5. triphosphoribosyl-dephospho-CoA synthase (TPRDPCOAS)
   ATP + Dephospho-CoA + proton <-> Adenine + 2-(5-triphosphoribosyl)-3-dephospho-CoA  (cytosol)
   Genes: WI9_RS12230 or WP_001295473.1

6. Peptide-methionine thioredoxin-disulfide S-oxidoreductase (TRDOXOX)
   Water + Peptide-L-methionine + Oxidized thioredoxin <-> Peptide-L-methionine (R)-S-oxide + Reduced thioredoxin  (cytosol)
   Genes: WI9_RS16070
   MetaNetX MNXR85179